FOLATE METABOLISM in an organism or community that the file does not name
Subsystem of reduced_model_S4 (LewisLabUCSD/iCHO3K), a genome-scale metabolic model of an organism or community that the file does not name. It holds 47 reactions and 11 genes.

- atp c10h12n5o13p3 + 5-formyltetrahydrofolate -> phosphate + adp c10h12n5o10p2 + 5,10-methenyltetrahydrofolate in the cytosol. 5-formethyltetrahydrofolate cyclo-ligase (EC 6.3.3.2), encoded by Mthfs.
- h2o + 5,10-methenyltetrahydrofolate <-> H+ + 10-formyltetrahydrofolate in the cytosol. methenyltetrahydrofolate cyclohydrolase (EC 1.5.1.15, 3.5.4.9), encoded by Mthfd1.
- 4 atp c10h12n5o13p3 + 4 l-glutamate(1-) + 10-formyltetrahydrofolate -> 4 H+ + 4 phosphate + 4 adp c10h12n5o10p2 + 10-formyltetrahydrofolate-[glu](5) in the cytosol. folylpolyglutamate synthetase (10fthf), encoded by Fpgs.
- atp c10h12n5o13p3 + l-glutamate(1-) + 10-formyltetrahydrofolate-[glu](5) -> H+ + phosphate + adp c10h12n5o10p2 + 10-formyltetrahydrofolate-[glu](6) in the cytosol. folylpolyglutamate synthetase (10fthf), encoded by Fpgs.
- atp c10h12n5o13p3 + l-glutamate(1-) + 10-formyltetrahydrofolate-[glu](6) -> H+ + phosphate + adp c10h12n5o10p2 + 10-formyltetrahydrofolate-[glu](7) in the cytosol. folylpolyglutamate synthetase (10fthf), encoded by Fpgs.
- NADP+ + 5,10-methylenetetrahydrofolate <-> NADPH + 5,10-methenyltetrahydrofolate in the cytosol. methylenetetrahydrofolate dehydrogenase (NADP) (EC 1.5.1.5), encoded by Mthfd1.
- NAD+ + 5,10-methylenetetrahydrofolate <-> NADH + 5,10-methenyltetrahydrofolate in the cytosol. methylenetetrahydrofolate dehydrogenase (NAD) (EC 1.5.1.15), encoded by Mthfd2 or Mthfd1l or LOC100760811.
- h2o + 10-formyltetrahydrofolate-[glu](7) -> l-glutamate(1-) + 10-formyltetrahydrofolate-[glu](6) in the extracellular space. Gamma-glutamyl hydrolase (10FTHF7GLU), extracellular, encoded by Ggh.
- h2o + 10-formyltetrahydrofolate-[glu](6) -> l-glutamate(1-) + 10-formyltetrahydrofolate-[glu](5) in the extracellular space. Gamma-glutamyl hydrolase (10FTHF6GLU), extracellular, encoded by Ggh.
- 4 h2o + 10-formyltetrahydrofolate-[glu](5) -> 4 l-glutamate(1-) + 10-formyltetrahydrofolate in the extracellular space. Gamma-glutamyl hydrolase (10FTHF5GLU), extracellular, encoded by Ggh.
- h2o + 10-formyltetrahydrofolate-[glu](7) -> l-glutamate(1-) + 10-formyltetrahydrofolate-[glu](6) in the lysosome. Gamma-glutamyl hydrolase (10FTHF7GLU), lysosomal, encoded by Ggh.
- h2o + 10-formyltetrahydrofolate-[glu](6) -> l-glutamate(1-) + 10-formyltetrahydrofolate-[glu](5) in the lysosome. Gamma-glutamyl hydrolase (10FTHF6GLU), lysosomal, encoded by Ggh.
- 4 h2o + 10-formyltetrahydrofolate-[glu](5) -> 4 l-glutamate(1-) + 10-formyltetrahydrofolate in the lysosome. Gamma-glutamyl hydrolase (10FTHF5GLU), lysosomal, encoded by Ggh.
- h2o + heptaglutamyl folate (dhf) -> l-glutamate(1-) + haxglutamyl folate (dhf) in the extracellular space. Gamma-glutamyl hydrolase (7DHF), extracellular, encoded by Ggh.
- h2o + haxglutamyl folate (dhf) -> l-glutamate(1-) + pentaglutamyl folate (dhf) in the extracellular space. Gamma-glutamyl hydrolase (6DHF), extracellular, encoded by Ggh.
- 4 h2o + pentaglutamyl folate (dhf) -> 4 l-glutamate(1-) + 7,8-dihydrofolate in the extracellular space. Gamma-glutamyl hydrolase (5DHF), extracellular, encoded by Ggh.
- h2o + heptaglutamyl folate (dhf) -> l-glutamate(1-) + haxglutamyl folate (dhf) in the lysosome. Gamma-glutamyl hydrolase (7DHF), lysosomal, encoded by Ggh.
- h2o + haxglutamyl folate (dhf) -> l-glutamate(1-) + pentaglutamyl folate (dhf) in the lysosome. Gamma-glutamyl hydrolase (6DHF), lysosomal, encoded by Ggh.
- 4 h2o + pentaglutamyl folate (dhf) -> 4 l-glutamate(1-) + 7,8-dihydrofolate in the lysosome. Gamma-glutamyl hydrolase (5DHF), lysosomal, encoded by Ggh.
- h2o + heptaglutamyl folate (thf) -> l-glutamate(1-) + hexaglutamyl folate (thf) in the extracellular space. Gamma-glutamyl hydrolase (7THF), extracellular, encoded by Ggh.
- h2o + hexaglutamyl folate (thf) -> l-glutamate(1-) + pentaglutamyl folate (thf) in the extracellular space. Gamma-glutamyl hydrolase (6THF), extracellular, encoded by Ggh.
- 4 h2o + pentaglutamyl folate (thf) -> 4 l-glutamate(1-) + 5,6,7,8-tetrahydrofolate in the extracellular space. Gamma-glutamyl hydrolase (5THF), extracellular, encoded by Ggh.
- h2o + heptaglutamyl folate (thf) -> l-glutamate(1-) + hexaglutamyl folate (thf) in the lysosome. Gamma-glutamyl hydrolase (7THF), lysosomal, encoded by Ggh.
- h2o + hexaglutamyl folate (thf) -> l-glutamate(1-) + pentaglutamyl folate (thf) in the lysosome. Gamma-glutamyl hydrolase (6THF), lysosomal, encoded by Ggh.
- 4 h2o + pentaglutamyl folate (thf) -> 4 l-glutamate(1-) + 5,6,7,8-tetrahydrofolate in the lysosome. Gamma-glutamyl hydrolase (5THF), lysosomal, encoded by Ggh.
- NAD+ + 5,10-methylenetetrahydrofolate <-> NADH + 5,10-methenyltetrahydrofolate in the mitochondrion. methylenetetrahydrofolate dehydrogenase (NAD), mitochondrial (EC 1.5.1.15), encoded by Mthfd2 or LOC100760811.
- h2o + 5,10-methenyltetrahydrofolate <-> H+ + 10-formyltetrahydrofolate in the mitochondrion. methenyltetrahydrifikate cyclohydrolase, mitochondrial (EC 1.5.1.15, 3.5.4.9), encoded by Mthfd2 or Mthfd1l or LOC100760811.
- h2o + NADP+ + 10-formyltetrahydrofolate -> H+ + co2 + NADPH + 5,6,7,8-tetrahydrofolate in the mitochondrion. formyltetrahydrofolate dehydrogenase, mitochondrial, encoded by Aldh1l2.
- H+ + NADPH + 7,8-dihydrofolate <-> NADP+ + 5,6,7,8-tetrahydrofolate in the mitochondrion. dihydrofolate reductase, mitochondrial, encoded by Dhfr.
- H+ + NADH + 7,8-dihydrofolate <-> NAD+ + 5,6,7,8-tetrahydrofolate in the mitochondrion. dihydrofolate reductase, NAD, encoded by Dhfr.
- atp c10h12n5o13p3 + 5,6,7,8-tetrahydrofolate + formate -> adp c10h12n5o10p2 + phosphate + 10-formyltetrahydrofolate in the mitochondrion. formate-tetrahydrofolate ligase, mitochondrial, encoded by Mthfd1l.
- NADP+ + 5,10-methylenetetrahydrofolate <-> NADPH + 5,10-methenyltetrahydrofolate in the mitochondrion. methylenetetrahydrofolate dehydrogenase (NADP), mitochondrial (EC 1.5.1.5), encoded by Mthfd2 or Mthfd1l or LOC100760811.
- h2o + 5,10-methenyltetrahydrofolate -> H+ + 5-formyltetrahydrofolate in the mitochondrion. S-Aminomethyldihydrolipoylprotein:(6S)-tetrahydrofolate aminomethyltransferase (ammonia-forming) One carbon pool by folate EC:2.1.2.10, encoded by Amt.
- atp c10h12n5o13p3 + 5-formyltetrahydrofolate -> adp c10h12n5o10p2 + phosphate + 5,10-methenyltetrahydrofolate in the mitochondrion. 5-Formyltetrahydrofolate cyclo-ligase (ADP-forming) One carbon pool by folate EC:6.3.3.2, encoded by Mthfs.
- 2 H+ + NADPH + 5,10-methylenetetrahydrofolate -> NADP+ + 5-methyltetrahydrofolate in the cytosol. 5,10-methylenetetrahydrofolatereductase (NADPH) (EC 1.5.1.20), encoded by Mthfr.
- NADPH + folate -> NADP+ + 7,8-dihydrofolate in the mitochondrion. Dihydrofolate:NADP+ oxidoreductase One carbon pool by folate / Folate biosynthesis EC:1.5.1.3, encoded by Dhfr.
- H+ + NADPH + 7,8-dihydrofolate <-> NADP+ + 5,6,7,8-tetrahydrofolate in the cytosol. dihydrofolate reductase (EC 1.5.1.3), encoded by Dhfr.
- 4 atp c10h12n5o13p3 + 4 l-glutamate(1-) + 5,6,7,8-tetrahydrofolate -> 4 H+ + 4 phosphate + 4 adp c10h12n5o10p2 + pentaglutamyl folate (thf) in the cytosol. folylpolyglutamate synthetase, encoded by Fpgs.
- atp c10h12n5o13p3 + l-glutamate(1-) + pentaglutamyl folate (thf) -> H+ + phosphate + adp c10h12n5o10p2 + hexaglutamyl folate (thf) in the cytosol. folylpolyglutamate synthetase, encoded by Fpgs.
- atp c10h12n5o13p3 + l-glutamate(1-) + hexaglutamyl folate (thf) -> H+ + phosphate + adp c10h12n5o10p2 + heptaglutamyl folate (thf) in the cytosol. folylpolyglutamate synthetase, encoded by Fpgs.
- atp c10h12n5o13p3 + formate + 5,6,7,8-tetrahydrofolate -> phosphate + adp c10h12n5o10p2 + 10-formyltetrahydrofolate in the cytosol. Formate-tetrahydrofolate ligase, encoded by Mthfd1.
- H+ + NADH + 7,8-dihydrofolate -> NAD+ + 5,6,7,8-tetrahydrofolate in the cytosol. 5,6,7,8-Tetrahydrofolate:NAD+ oxidoreductase One carbon pool by folate EC:1.5.1.3, encoded by Dhfr.
- NADPH + folate -> NADP+ + 7,8-dihydrofolate in the cytosol. folate reductase (EC 1.5.1.3), encoded by Dhfr.
- 4 atp c10h12n5o13p3 + 4 l-glutamate(1-) + 7,8-dihydrofolate -> 4 H+ + 4 phosphate + 4 adp c10h12n5o10p2 + pentaglutamyl folate (dhf) in the cytosol. folylpolyglutamate synthetase (DHF), encoded by Fpgs.
- atp c10h12n5o13p3 + l-glutamate(1-) + pentaglutamyl folate (dhf) -> H+ + phosphate + adp c10h12n5o10p2 + haxglutamyl folate (dhf) in the cytosol. folylpolyglutamate synthetase (DHF), encoded by Fpgs.
- atp c10h12n5o13p3 + l-glutamate(1-) + haxglutamyl folate (dhf) -> H+ + phosphate + adp c10h12n5o10p2 + heptaglutamyl folate (dhf) in the cytosol. folylpolyglutamate synthetase (DHF), encoded by Fpgs.
- NAD+ + 7,8-dihydrofolate <-> NADH + folate in the cytosol. Dihydrofolate:NAD+ oxidoreductase Folate biosynthesis EC:1.5.1.3, encoded by Dhfr.

Genes: Dhfr, Aldh1l2, Fpgs, Mthfs, Mthfd1, Mthfd1l, Ggh, Mthfd2, LOC100760811, Mthfr, Amt